AGORA2 Helicobacter pylori 35A: Nucleotide sugar metabolism
Organism: Helicobacter pylori 35A
4 reactions and 2 genes.
Reactions are grouped by the subsystem they have in other AGORA2 strains.

- D-Glucose 1-phosphate + GTP + H+ => GDP-glucose + Diphosphate in the cytoplasm. GTP:alpha-D-glucose-1-phosphate guanylyltransferase, encoded by HMPREF4655_RS02260.
- dTTP + D-Glucose 1-phosphate + H+ => dTDP-glucose(2-) + Diphosphate in the cytoplasm. Glucose-1-Phosphate Thymidylyltransferase (EC 2.7.7.24), no gene assigned.
- dTDP-glucose(2-) => dTDP-4-dehydro-6-deoxy-alpha-D-glucose(2-) + H2O in the cytoplasm. DTDPglucose 4, 6-Dehydratase (EC 4.2.1.46), no gene assigned.
- L-glutamate + UDP-4-ketopentose <=> 2-Oxoglutarate + UDP-4-amino-4-deoxy-L-arabinose in the cytoplasm. UDP-4-amino-4-deoxy-L-arabinose--oxoglutarate aminotransferase, encoded by WP_000657259.1.

Genes: HMPREF4655_RS02260, WP_000657259.1